SRR9220737.asm1 (Gibbons-Lab/2021_microbiome_course_data): Nitrogen metabolism
Organism: an organism or community that the file does not name
6 reactions and 4 genes.
The model file names no subsystems; reactions are grouped by the subsystem or pathway that their identifiers have in BiGG, VMH, KEGG or MetaCyc, so a group may be only a fragment of its pathway.

reaction | equation | compartment | EC | gene rule | PMID
Allantoinase | Allantoin + H2O → Allantoate + H+ | cytosol | 3.5.2.5 | k141_33_338 | -
Carboxylic acid dissociation | CO2 + H2O ⇌ Carbonic acid | cytosol | - | k141_22_47 | -
Nitrite Reductase (Ubiquinole-8, periplasm) | 2 H+ [periplasm] + Nitrite [periplasm] + 3 Ubiquinol-8 [cytosol] → 2 H2O [periplasm] + Ammonium [periplasm] + 3 Ubiquinone-8 [cytosol] | several | - | - | -
Ureidoglycolate hydrolase | H2O + 2 H+ + (-)-Ureidoglycolate → CO2 + Glyoxylate + 2 Ammonium | cytosol | 3.5.1.116, 3.5.3.19 | - | -
Glutamate dehydrogenase (NAD) | L-Glutamate + H2O + Nicotinamide adenine dinucleotide ⇌ 2-Oxoglutarate + 2 H+ + Nicotinamide adenine dinucleotide - reduced + Ammonia | cytosol | 1.4.1.2, 1.4.1.3, 1.4.1.4 | k141_22_41 | -
L-glutamate ferredoxin oxidoreductase | 2-Oxoglutarate + 2 Reduced ferredoxin + L-Glutamine + 2 H+ → 2 Oxidized ferredoxin + 2 L-Glutamate | cytosol | 1.4.7.1 | k141_33_326 | -